Model Exported from COBRA Toolbox (emilpaulitz/PCM): galactolipid synthesis, eukaryotic pathway
Organism: an organism or community that the file does not name
16 reactions and 3 genes.

- UDP-alpha-D-galactose [chloroplast] + [GL0201] DG(18:2(9Z,12Z)/18:2(9Z,12Z)) [chloroplastMembrane] + 0.446876 prot_standard [chloroplast] → Uridine diphosphate [chloroplast] + H+, proton [chloroplast] + [GL0501] MGDG(18:2(9Z,12Z)/18:2(9Z,12Z)) [chloroplastMembrane]. monogalactosyldiacylglycerol synthase (EC 2.4.1.46), no gene assigned.
- O2, oxygen [chloroplast] + 2 H+, proton [chloroplast] + 2 Reduced ferredoxin [chloroplast] + [GL0501] MGDG(18:1(9Z)/18:2(9Z,12Z)) [chloroplastMembrane] + 91.6688 prot_G01120 [chloroplast] → 2 H2O, water [chloroplast] + 2 Oxidized ferredoxin [chloroplast] + [GL0501] MGDG(18:2(9Z,12Z)/18:2(9Z,12Z)) [chloroplastMembrane]. omega-6 fatty acid desaturase, chloroplastic (EC 1.14.19.23), encoded by ATKyr_1_4G38270.
- UDP-alpha-D-galactose [chloroplast] + [GL0501] MGDG(18:2(9Z,12Z)/18:2(9Z,12Z)) [chloroplastMembrane] + 0.446876 prot_standard [chloroplast] → Uridine diphosphate [chloroplast] + H+, proton [chloroplast] + [GL0501] DGDG(18:2(9Z,12Z)/18:2(9Z,12Z)) [chloroplastMembrane]. digalactosyldiacylglycerol synthase (EC 2.4.1.241), no gene assigned.
- O2, oxygen [chloroplast] + 2 H+, proton [chloroplast] + 2 Reduced ferredoxin [chloroplast] + [GL0501] DGDG(18:1(9Z)_18:2(9Z,12Z)) [chloroplastMembrane] + 91.6688 prot_G01120 [chloroplast] → 2 H2O, water [chloroplast] + 2 Oxidized ferredoxin [chloroplast] + [GL0501] DGDG(18:2(9Z,12Z)/18:2(9Z,12Z)) [chloroplastMembrane]. omega-6 fatty acid desaturase, chloroplastic (EC 1.14.19.23), encoded by ATKyr_1_4G38270.
- O2, oxygen [chloroplast] + 2 H+, proton [chloroplast] + 2 Reduced ferredoxin [chloroplast] + [GL0501] DGDG(18:2(9Z,12Z)/18:2(9Z,12Z)) [chloroplastMembrane] + 70.4346 prot_G00665 [chloroplast] → 2 H2O, water [chloroplast] + 2 Oxidized ferredoxin [chloroplast] + [GL0501] DGDG(18:2(9Z,12Z)_18:3(9Z,12Z,15Z)) [chloroplastMembrane]. sn-2 acyl-lipid omega-3 desaturase, chloroplastic (EC 1.14.19.35), encoded by ATKyr_1_3G20070.
- O2, oxygen [chloroplast] + 2 H+, proton [chloroplast] + 2 Reduced ferredoxin [chloroplast] + [GL0501] DGDG(18:2(9Z,12Z)_18:3(9Z,12Z,15Z)) [chloroplastMembrane] + 70.4346 prot_G00665 [chloroplast] → 2 H2O, water [chloroplast] + 2 Oxidized ferredoxin [chloroplast] + [GL0501] DGDG(18:3(9Z,12Z,15Z)/18:3(9Z,12Z,15Z)) [chloroplastMembrane]. sn-2 acyl-lipid omega-3 desaturase, chloroplastic (EC 1.14.19.35), encoded by ATKyr_1_3G20070.
- O2, oxygen [chloroplast] + 2 H+, proton [chloroplast] + 2 Reduced ferredoxin [chloroplast] + [GL0501] DGDG(18:2(9Z,12Z)_18:3(9Z,12Z,15Z)) [chloroplastMembrane] + 69.0637 prot_G01348 [chloroplast] → 2 H2O, water [chloroplast] + 2 Oxidized ferredoxin [chloroplast] + [GL0501] DGDG(18:3(9Z,12Z,15Z)/18:3(9Z,12Z,15Z)) [chloroplastMembrane]. sn-2 acyl-lipid omega-3 desaturase, chloroplastic (EC 1.14.19.35), encoded by ATKyr_1_5G14310.
- O2, oxygen [chloroplast] + 2 H+, proton [chloroplast] + 2 Reduced ferredoxin [chloroplast] + [GL0501] DGDG(18:2(9Z,12Z)/18:2(9Z,12Z)) [chloroplastMembrane] + 69.0637 prot_G01348 [chloroplast] → 2 H2O, water [chloroplast] + 2 Oxidized ferredoxin [chloroplast] + [GL0501] DGDG(18:2(9Z,12Z)_18:3(9Z,12Z,15Z)) [chloroplastMembrane]. sn-2 acyl-lipid omega-3 desaturase, chloroplastic (EC 1.14.19.35), encoded by ATKyr_1_5G14310.
- O2, oxygen [chloroplast] + 2 H+, proton [chloroplast] + 2 Reduced ferredoxin [chloroplast] + [GL0501] MGDG(16:0/18:2(9Z,12Z)), eukaryotic [chloroplastMembrane] + 70.4346 prot_G00665 [chloroplast] → 2 H2O, water [chloroplast] + 2 Oxidized ferredoxin [chloroplast] + [GL0501] MGDG(16:0/18:3(9Z,12Z,15Z)), eukaryotic [chloroplastMembrane]. sn-2 acyl-lipid omega-3 desaturase, chloroplastic (EC 1.14.19.35), encoded by ATKyr_1_3G20070.
- O2, oxygen [chloroplast] + 2 H+, proton [chloroplast] + 2 Reduced ferredoxin [chloroplast] + [GL0501] MGDG(16:0/18:2(9Z,12Z)), eukaryotic [chloroplastMembrane] + 69.0637 prot_G01348 [chloroplast] → 2 H2O, water [chloroplast] + 2 Oxidized ferredoxin [chloroplast] + [GL0501] MGDG(16:0/18:3(9Z,12Z,15Z)), eukaryotic [chloroplastMembrane]. sn-2 acyl-lipid omega-3 desaturase, chloroplastic (EC 1.14.19.35), encoded by ATKyr_1_5G14310.
- O2, oxygen [chloroplast] + 2 H+, proton [chloroplast] + 2 Reduced ferredoxin [chloroplast] + [GL0501] MGDG(18:2(9Z,12Z)/18:2(9Z,12Z)) [chloroplastMembrane] + 70.4346 prot_G00665 [chloroplast] → 2 H2O, water [chloroplast] + 2 Oxidized ferredoxin [chloroplast] + [GL0501] MGDG(18:2(9Z,12Z)_18:3(9Z,12Z,15Z)) [chloroplastMembrane]. sn-2 acyl-lipid omega-3 desaturase, chloroplastic (EC 1.14.19.35), encoded by ATKyr_1_3G20070.
- O2, oxygen [chloroplast] + 2 H+, proton [chloroplast] + 2 Reduced ferredoxin [chloroplast] + [GL0501] MGDG(18:2(9Z,12Z)_18:3(9Z,12Z,15Z)) [chloroplastMembrane] + 70.4346 prot_G00665 [chloroplast] → 2 H2O, water [chloroplast] + 2 Oxidized ferredoxin [chloroplast] + [GL0501] MGDG(18:3(9Z,12Z,15Z)/18:3(9Z,12Z,15Z)) [chloroplastMembrane]. sn-2 acyl-lipid omega-3 desaturase, chloroplastic (EC 1.14.19.35), encoded by ATKyr_1_3G20070.
- O2, oxygen [chloroplast] + 2 H+, proton [chloroplast] + 2 Reduced ferredoxin [chloroplast] + [GL0501] MGDG(18:2(9Z,12Z)_18:3(9Z,12Z,15Z)) [chloroplastMembrane] + 69.0637 prot_G01348 [chloroplast] → 2 H2O, water [chloroplast] + 2 Oxidized ferredoxin [chloroplast] + [GL0501] MGDG(18:3(9Z,12Z,15Z)/18:3(9Z,12Z,15Z)) [chloroplastMembrane]. sn-2 acyl-lipid omega-3 desaturase, chloroplastic (EC 1.14.19.35), encoded by ATKyr_1_5G14310.
- O2, oxygen [chloroplast] + 2 H+, proton [chloroplast] + 2 Reduced ferredoxin [chloroplast] + [GL0501] MGDG(18:2(9Z,12Z)/18:2(9Z,12Z)) [chloroplastMembrane] + 69.0637 prot_G01348 [chloroplast] → 2 H2O, water [chloroplast] + 2 Oxidized ferredoxin [chloroplast] + [GL0501] MGDG(18:2(9Z,12Z)_18:3(9Z,12Z,15Z)) [chloroplastMembrane]. sn-2 acyl-lipid omega-3 desaturase, chloroplastic (EC 1.14.19.35), encoded by ATKyr_1_5G14310.
- O2, oxygen [chloroplast] + 2 H+, proton [chloroplast] + 2 Reduced ferredoxin [chloroplast] + [GL0501] DGDG(16:0/18:2(9Z,12Z)), eukaryotic [chloroplastMembrane] + 70.4346 prot_G00665 [chloroplast] → 2 H2O, water [chloroplast] + 2 Oxidized ferredoxin [chloroplast] + [GL0501] DGDG(16:0/18:3(9Z,12Z,15Z)), eukaryotic [chloroplastMembrane]. sn-2 acyl-lipid omega-3 desaturase, chloroplastic (EC 1.14.19.35), encoded by ATKyr_1_3G20070.
- O2, oxygen [chloroplast] + 2 H+, proton [chloroplast] + 2 Reduced ferredoxin [chloroplast] + [GL0501] DGDG(16:0/18:2(9Z,12Z)), eukaryotic [chloroplastMembrane] + 69.0637 prot_G01348 [chloroplast] → 2 H2O, water [chloroplast] + 2 Oxidized ferredoxin [chloroplast] + [GL0501] DGDG(16:0/18:3(9Z,12Z,15Z)), eukaryotic [chloroplastMembrane]. sn-2 acyl-lipid omega-3 desaturase, chloroplastic (EC 1.14.19.35), encoded by ATKyr_1_5G14310.